A KEGG organism pathway
Organism: Escherichia coli DH1 (Prokaryotes > Bacteria > Enterobacteria > Escherichia)
Genes are placed on KEGG's reference pathway by orthology. The organism may not use every step.

[Reactions]
3-Chloro-2-methyldienelactone => 3-Chloro-2-methylmaleylacetate. 3-Chloro-2-methyldienelactone + H2O <=> 3-Chloro-2-methylmaleylacetate (R09220, EC 3.1.1.45). Catalysed by carboxymethylenebutenolidase: yghX (ECDH1ME8569_2899), yghY (ECDH1ME8569_2900), ysgA (ECDH1ME8569_3709).
2-Chloro-5-methyl-cis-dienelactone => 2-Chloro-5-methylmaleylacetate. 2-Chloro-5-methyl-cis-dienelactone + H2O <=> 2-Chloro-5-methylmaleylacetate (R09222, EC 3.1.1.45). Catalysed by carboxymethylenebutenolidase: yghX, yghY, ysgA.

This pathway is Toluene degradation - Escherichia coli DH1.
KEGG pathway edj00623
Class: Metabolism > Xenobiotics biodegradation and metabolism
